One subsystem of SRR9275404.asm1 (Gibbons-Lab/2021_microbiome_course_data), a genome-scale metabolic model of an organism or community that the file does not name: 28 reactions and 32 genes.
The model file names no subsystems; reactions are grouped by the subsystem or pathway that their identifiers have in BiGG, VMH, KEGG or MetaCyc, so a group may be only a fragment of its pathway.

1. Adenylosuccinate synthase, EC 6.3.4.4
   L-Aspartate + GTP + IMP → N6-(1,2-Dicarboxyethyl)-AMP + GDP + 2 H+ + Phosphate  (cytosol)
   Genes: k141_0_7

2. Adenylsuccinate lyase, EC 4.3.2.2
   N6-(1,2-Dicarboxyethyl)-AMP ⇌ AMP + Fumarate  (cytosol)
   Genes: k141_57_9

3. Adenylosuccinate lyase, EC 4.3.2.2
   (S)-2-[5-Amino-1-(5-phospho-D-ribosyl)imidazole-4-carboxamido]succinate ⇌ 5-Amino-1-(5-Phospho-D-ribosyl)imidazole-4-carboxamide + Fumarate  (cytosol)
   Genes: k141_57_9

4. Phosphoribosylaminoimidazolecarboxamide formyltransferase, EC 2.1.2.3
   10-Formyltetrahydrofolate + 5-Amino-1-(5-Phospho-D-ribosyl)imidazole-4-carboxamide ⇌ 5-Formamido-1-(5-phospho-D-ribosyl)imidazole-4-carboxamide + 5,6,7,8-Tetrahydrofolate  (cytosol)
   Genes: k141_57_75 or k141_72_147

5. IMP cyclohydrolase, EC 2.1.2.3, 3.5.4.10
   H2O + IMP ⇌ 5-Formamido-1-(5-phospho-D-ribosyl)imidazole-4-carboxamide  (cytosol)
   Genes: k141_57_75 or k141_72_147

6. Phosphoribosylglycinamide formyltransferase, EC 2.1.2.2
   10-Formyltetrahydrofolate + N1-(5-Phospho-D-ribosyl)glycinamide ⇌ N2-Formyl-N1-(5-phospho-D-ribosyl)glycinamide + H+ + 5,6,7,8-Tetrahydrofolate  (cytosol)
   Genes: k141_19_125 or k141_19_80 or k141_66_43 or k141_99_7

7. Phosphoribosylformylglycinamidine synthase, EC 6.3.5.3
   ATP + N2-Formyl-N1-(5-phospho-D-ribosyl)glycinamide + L-Glutamine + H2O → ADP + 2-(Formamido)-N1-(5-phospho-D-ribosyl)acetamidine + L-Glutamate + 2 H+ + Phosphate  (cytosol)
   Genes: k141_108_71

8. Phosphoribosylaminoimidazole synthase, EC 6.3.3.1
   ATP + 2-(Formamido)-N1-(5-phospho-D-ribosyl)acetamidine → ADP + 5-amino-1-(5-phospho-D-ribosyl)imidazole + H+ + Phosphate  (cytosol)
   Genes: k141_19_80

9. Phosphoribosylaminoimidazole carboxylase, EC 6.3.4.18
   5-amino-1-(5-phospho-D-ribosyl)imidazole + ATP + Bicarbonate → 5-phosphoribosyl-5-carboxyaminoimidazole + ADP + H+ + Phosphate  (cytosol)
   Genes: k141_42_15 or k141_66_43

10. Phosphoribosylaminoimidazole carboxylase (mutase rxn), EC 5.4.99.18
   5-amino-1-(5-phospho-D-ribosyl)imidazole-4-carboxylate ⇌ 5-phosphoribosyl-5-carboxyaminoimidazole  (cytosol)
   Genes: k141_42_15

11. Fumarate dependent DHORD, EC 1.3.98.1
   (S)-Dihydroorotate + Fumarate → Orotate + Succinate  (cytosol)
   Genes: k141_15_78 or k141_99_25

12. Orotate phosphoribosyltransferase, EC 2.4.2.10
   Orotidine 5'-phosphate + Diphosphate ⇌ Orotate + 5-Phospho-alpha-D-ribose 1-diphosphate  (cytosol)
   Genes: k141_7_7

13. Glutamine phosphoribosyldiphosphate amidotransferase, EC 2.4.2.14
   L-Glutamine + H2O + 5-Phospho-alpha-D-ribose 1-diphosphate → L-Glutamate + Diphosphate + 5-Phospho-beta-D-ribosylamine  (cytosol)
   Genes: k141_73_60 or k141_99_163

14. Phosphoribosylglycinamide synthase, EC 6.3.4.13
   ATP + Glycine + 5-Phospho-beta-D-ribosylamine ⇌ ADP + N1-(5-Phospho-D-ribosyl)glycinamide + H+ + Phosphate  (cytosol)
   Genes: k141_19_80

15. GAR transformylase-T, EC 2.1.2.-
   ATP + Formate + N1-(5-Phospho-D-ribosyl)glycinamide → ADP + N2-Formyl-N1-(5-phospho-D-ribosyl)glycinamide + H+ + Phosphate  (cytosol)
   Genes: k141_19_125 or k141_66_43

16. Aspartate carbamoyltransferase, EC 2.1.3.2
   L-Aspartate + Carbamoyl phosphate → N-Carbamoyl-L-aspartate + H+ + Phosphate  (cytosol)
   Genes: k141_15_109 or k141_99_161 or (k141_15_109 and k141_78_111)

17. Dihydroorotase, EC 3.5.2.3
   (S)-Dihydroorotate + H2O ⇌ N-Carbamoyl-L-aspartate + H+  (cytosol)
   Genes: k141_55_72 or k141_78_111 or k141_99_161

18. CTP synthase (glutamine), EC 6.3.4.2
   ATP + L-Glutamine + H2O + UTP → ADP + CTP + L-Glutamate + 2 H+ + Phosphate  (cytosol)
   Genes: k141_85_22

19. Dihydoorotic acid dehydrogenase (quinone8)
   (S)-Dihydroorotate + Ubiquinone-8 → Orotate + Ubiquinol-8  (cytosol)
   Genes: k141_15_79 or (k141_15_78 and k141_15_79)

20. Dihydroorotic acid (menaquinone-8)
   (S)-Dihydroorotate + Menaquinone 8 → Menaquinol 8 + Orotate  (cytosol)
   Genes: k141_15_78 and k141_15_79

21. Dihydoorotic acid dehydrogenase  irreversible, EC 1.3.99.11
   (S)-Dihydroorotate + O2 → Hydrogen peroxide + Orotate  (cytosol)
   Genes: k141_15_78 and k141_15_79

22. IMP dehydrogenase, EC 1.1.1.205
   H2O + IMP + NAD+ → H+ + NADH + Xanthosine 5'-phosphate  (cytosol)
   Genes: k141_31_17 or k141_72_247

23. GMP synthase, EC 6.3.5.2
   ATP + Ammonium + Xanthosine 5'-phosphate → AMP + GMP + 2 H+ + Diphosphate  (cytosol)
   Genes: k141_128_46 or k141_128_47

24. Guanylate kinase  GMPdATP, EC 2.7.4.8
   DATP + GMP ⇌ DADP + GDP  (cytosol)
   Genes: k141_57_28

25. GMP synthase, EC 6.3.5.2
   ATP + L-Glutamine + H2O + Xanthosine 5'-phosphate → AMP + L-Glutamate + GMP + 2 H+ + Diphosphate  (cytosol)
   Genes: k141_128_46 or k141_128_47

26. Orotidine-5'-phosphate decarboxylase, EC 4.1.1.23
   H+ + Orotidine 5'-phosphate → CO2 + UMP  (cytosol)
   Genes: k141_108_87

27. Phosphoribosylaminoimidazolesuccinocarboxamide synthase, EC 6.3.2.6
   5-amino-1-(5-phospho-D-ribosyl)imidazole-4-carboxylate + L-Aspartate + ATP → (S)-2-[5-Amino-1-(5-phospho-D-ribosyl)imidazole-4-carboxamido]succinate + ADP + H+ + Phosphate  (cytosol)
   Genes: k141_138_81

28. YUMP synthetase
   Alpha-D-Ribose 5-phosphate + Uracil ⇌ H2O + Pseudouridine 5 phosphate  (cytosol)
   Genes: k141_138_84 or k141_19_4 or (k141_57_10 and k141_92_86)

Subsystem: Purine and Pyrimidine Biosynthesis